One subsystem of iCTH669 (maranasgroup/ctRBA), a genome-scale metabolic model of an organism or community that the file does not name: 4 reactions and 5 genes.
The model file names no subsystems; reactions are grouped by the subsystem or pathway that their identifiers have in BiGG, VMH, KEGG or MetaCyc, so a group may be only a fragment of its pathway.

1. Glycine C-acetyltransferase, EC 2.3.1.29
   Acetyl CoA c + Glycine_c ⇌ L 2 Amino acetoacetate c + CoA_c  (cytosol)
   Genes: GenBank_8__amino__7__oxononanoate_synthase_Clo1313_2210

2. Glycine hydroxymethyltransferase, reversible, EC 2.1.2.1
   Glycine_c + H2O_c + 5 10 Methylenetetrahydrofolate c ⇌ L Serine c + Tetrahydrofolate_c  (cytosol)
   Genes: GenBank_Glycine_hydroxymethyltransferase_Clo1313_1155

3. Glycerate kinase, EC 2.7.1.31, 2.7.1.-
   ATP_c + Glycerate_c → 2 Phospho D glycerate c + ADP_c + H plus c  (cytosol)
   Genes: GenBank_glycerate_kinase_Clo1313_2359

4. Homoserine dehydrogenase  NADH   irreversible, EC 1.1.1.3
   L Aspartate4 semialdehyde c + H plus c + NADH_c → L Homoserine c + NAD_c  (cytosol)
   Genes: GenBank_homoserine_dehydrogenase_Clo1313_1938 or GenBank_homoserine_dehydrogenase_Clo1313_0872

Genes: GenBank_8__amino__7__oxononanoate_synthase_Clo1313_2210, GenBank_Glycine_hydroxymethyltransferase_Clo1313_1155, GenBank_homoserine_dehydrogenase_Clo1313_1938, GenBank_homoserine_dehydrogenase_Clo1313_0872, GenBank_glycerate_kinase_Clo1313_2359

Subsystem: Glycine and Serine Metabolism